Galactose metabolism in Holdemanella biformis DSM 3989
Subsystem of . (ModelSEED/MicrobiomeNotebooks), a genome-scale metabolic model of Holdemanella biformis DSM 3989. It holds 15 reactions and 12 genes.
The model file names no subsystems; reactions are grouped by the subsystem or pathway that their identifiers have in BiGG, VMH, KEGG or MetaCyc, so a group may be only a fragment of its pathway.

1. UTP:D-Tagatose 6-phosphate 1-phosphotransferase, EC 2.7.1.11
   UTP + D-Tagatose 6-phosphate => UDP + H+ + D-Tagatose 1,6-biphosphate  (cytosol)
   Genes: KJCAKO_11435

2. ATP:D-tagatose-6-phosphate 1-phosphotransferase, EC 2.7.1.11, 2.7.1.144, 2.7.1.56
   ATP + D-Tagatose 6-phosphate <=> ADP + H+ + D-Tagatose 1,6-biphosphate  (cytosol)
   Genes: KJCAKO_11435

3. ITP:D-Tagatose 6-phosphate 1-phosphotransferase, EC 2.7.1.11
   ITP + D-Tagatose 6-phosphate <=> H+ + IDP + D-Tagatose 1,6-biphosphate  (cytosol)
   Genes: KJCAKO_11435

4. CTP:D-Tagatose 6-phosphate 1-phosphotransferase, EC 2.7.1.11
   CTP + D-Tagatose 6-phosphate => H+ + CDP + D-Tagatose 1,6-biphosphate  (cytosol)
   Genes: KJCAKO_11435

5. UDPglucose 4-epimerase, EC 5.1.3.2
   UDP-glucose <=> UDP-galactose  (cytosol)
   Genes: KJCAKO_02670 or KJCAKO_02945 or KJCAKO_06065

6. UDPglucose:alpha-D-galactose-1-phosphate uridylyltransferase, EC 2.7.7.12
   UDP-glucose + D-Galactose 1-phosphate <=> UDP-galactose + Glucose-1-phosphate  (cytosol)
   Genes: KJCAKO_06080

7. Protein-N(pai)-phosphohistidine:sugar N(pai)-phosphotransferase, EC 2.7.1.69
   LACT + Protein N-pros-phosphohistidine <=> Lactose-6-phosphate + Protein histidine  (cytosol)
   Genes: KJCAKO_06100 and KJCAKO_06095

8. Lactose 6-phosphate 6-phosphogalactohydrolase, EC 3.2.1.85
   H2O + Lactose-6-phosphate => beta-D-Glucose + 6-Phospho-D-galactose  (cytosol)
   Genes: KJCAKO_06090

9. N-Acetyl-D-galactosamine 6-phosphate amidohydrolase, EC 3.5.1.25
   H2O + N-Acetyl-D-galactosamine 6-phosphate <=> Acetate + D-Galactosamine 6-phosphate  (cytosol)
   Genes: KJCAKO_05255

10. Lactose galactohydrolase, EC 3.2.1.108, 3.2.1.23
   H2O + LACT <=> Galactose + ALPHA-D-GLUCOSE  (cytosol)
   Genes: KJCAKO_02710

11. ATP:D-galactose 1-phosphotransferase, EC 2.7.1.6
   ATP + Galactose => ADP + H+ + D-Galactose 1-phosphate  (cytosol)
   Genes: KJCAKO_06070

12. UTP:alpha-D-galactose-1-phosphate uridylyltransferase, EC 2.7.7.10
   UTP + D-Galactose 1-phosphate => PPi + UDP-galactose  (cytosol)
   Genes: KJCAKO_06080

13. ATP:D-galactose 1-phosphotransferase, EC 2.7.1.6
   ATP + alpha-D-Galactose <=> ADP + H+ + D-Galactose 1-phosphate  (cytosol)
   Genes: KJCAKO_06070

14. D-galactose 1-epimerase
   Galactose <=> alpha-D-Galactose  (cytosol)
   Genes: KJCAKO_06075

15. melibiose galactohydrolase, EC 3.2.1.22
   H2O + Melibiose => D-Glucose + Galactose  (cytosol)